Sialic Acid Metabolism in Pseudoalteromonas translucida TAC125
Subsystem of Pseudoalteromonas haloplanktis TAC125 SEED model (ModelSEED/ProjectNotebooks), a genome-scale metabolic model of Pseudoalteromonas translucida TAC125. It holds 5 reactions and 4 genes.

- Acetyl-CoA + D-Glucosamine1-phosphate → CoA + H+ + N-Acetyl-D-glucosamine1-phosphate in the cytosol. Acetyl-CoA:D-glucosamine-1-phosphate N-acetyltransferase (EC 2.3.1.157), encoded by peg.2836.
- UTP + N-Acetyl-D-glucosamine1-phosphate ⇌ PPi + UDP-N-acetylglucosamine in the cytosol. UTP:N-acetyl-alpha-D-glucosamine-1-phosphate uridylyltransferase (EC 2.7.7.23), encoded by peg.2836.
- UDP-N-acetylglucosamine ⇌ UDP-N-acetyl-D-mannosamine in the cytosol. UDP-N-acetyl-D-glucosamine 2-epimerase (EC 5.1.3.14), encoded by peg.449.
- N-Acetyl-D-glucosamine 6-phosphate ⇌ N-Acetylmannosamine 6-phosphate in the cytosol. N-Acetyl-D-glucosamine 6-phosphate 2-epimerase (EC 5.1.3.9), encoded by peg.2983.
- Neu5Ac ⇌ Pyruvate + N-Acetyl-D-mannosamine in the cytosol. N-Acetylneuraminate pyruvate-lyase (EC 4.1.3.3), encoded by peg.2988.